2702.442 (emmamglass/bacterialvaginosis_interactions): Phenylalanine metabolism
Organism: Gardnerella vaginalis
6 reactions and 10 genes.
The model file names no subsystems; reactions are grouped by the subsystem or pathway that their identifiers have in BiGG, VMH, KEGG or MetaCyc, so a group may be only a fragment of its pathway.
Gene identifiers with a prefix, such as spe:Spro_3206, appear to be sequence matches in KEGG and can belong to other species.

reaction | equation | compartment | EC | gene rule | PMID
N-Benzoylglycine amidohydrolase | Hippurate + H2O <=> Benzoate + Glycine | cytosol | 3.5.1.32 | spe:Spro_3206 | -
Acetaldehyde Dehydrogenase (Acetylating) | Acetaldehyde + NAD + CoA <=> NADH + Acetyl-CoA + H+ | cytosol | 1.2.1.10 | gvg:HMPREF0421_21285 | -
2-phenylacetamide amidohydrolase | 2-Phenylacetamide + H2O + H+ <=> NH3 + PACT | cytosol | 3.5.1.4 | vei:Veis_0353 or lagg:B0E33_10030 | -
Phenylacetate-Coa Ligase | CoA + PACT + ATP => PPi + AMP + Phenylacetyl-CoA + 2 H+ | cytosol | 6.2.1.30 | dalk:DSCA_28400 or dov:DSCO28_35770 or dwd:DSCW_47150 | -
Phenylalanine Transaminase | L-Glutamate + Phenylpyruvate <=> 2-Oxoglutarate + L-Phenylalanine | cytosol | 2.6.1.1, 2.6.1.5, 2.6.1.57 | gvh:HMPREF9231_0222 or gvh:HMPREF9231_1230 | -
Phenylpyruvate keto-enol-isomerase | Phenylpyruvate <=> enol-Phenylpyruvate | cytosol | 5.3.2.1 | nop:Nos7524_1812 | -